# Phosphatidylcholine Biosynthesis PC(18:3(6Z,9Z,12Z)/20:4(5Z,8Z,11Z,14Z)) (SMP0070215, PW071231)

Organism: Mus musculus
Category: Metabolite Pathway / Metabolic

## Description
Phosphatidylcholines (PC) are a class of phospholipids that incorporate a phosphocholine headgroup into a diacylglycerol backbone. They are the most abundant phospholipid in eukaryotic cell membranes and has both structural and signalling roles. In eukaryotes, there exist two phosphatidylcholine biosynthesis pathways: the Kennedy pathway and the methylation pathway. The Kennedy pathway begins with the direct phosphorylation of free choline into phosphocholine followed by conversion into CDP-choline and subsequently phosphatidylcholine. It is the major synthesis route in animals. The methylation pathway involves the 3 successive methylations of phosphatidylethanolamine to form phosphatidylcholine. The first reaction of the Kennedy pathway involves the cytosol-localized enzyme choline/ethanolamine kinase catalyzing the conversion of choline into phosphocholine. Second, choline-phosphate cytidylyltransferase, localized to the endoplasmic reticulum membrane, catalyzes the conversion of phosphocholine to CDP-choline. Last, choline/ethanolaminephosphotransferase catalyzes phosphatidylcholine biosynthesis from CDP-choline. It requires either magnesium or manganese ions as cofactors. A parallel Kennedy pathway forms phosphatidylethanolamine from ethanolamine - the only difference being a different enzyme, ethanolamine-phosphate cytidylyltransferase, catalyzing the second step. Phosphatidylethanolamine is also synthesized from phosphatidylserine in the mitochondrial membrane by phosphatidylserine decarboxylase. Phosphatidylethanolamine funnels into the methylation pathway in which phosphatidylethanolamine N-methyltransferase (PEMT) then catalyzes three sequential N-methylation steps to convert phosphatidylethanolamine to phosphatidylcholine. PEMT uses S-adenosyl-L-methionine as a methyl donor.

## Reactions and transport
1. PS(18:3(6Z,9Z,12Z)/20:4(5Z,8Z,11Z,14Z)) => Carbon dioxide + PE(18:3(6Z,9Z,12Z)/20:4(5Z,8Z,11Z,14Z)); catalyst: Phosphatidylserine decarboxylase proenzyme, mitochondrial (Pisd)
2. Transport: PE(18:3(6Z,9Z,12Z)/20:4(5Z,8Z,11Z,14Z)) [Mitochondrial Inner Membrane] => PE(18:3(6Z,9Z,12Z)/20:4(5Z,8Z,11Z,14Z)) [Mitochondrial membrane]
3. Transport: PE(18:3(6Z,9Z,12Z)/20:4(5Z,8Z,11Z,14Z)) [Endoplasmic Reticulum Membrane] => PE(18:3(6Z,9Z,12Z)/20:4(5Z,8Z,11Z,14Z)) [Mitochondrial membrane]
4. PE(18:3(6Z,9Z,12Z)/20:4(5Z,8Z,11Z,14Z)) + S-Adenosylmethionine => S-Adenosylhomocysteine + PE-NMe(18:3(6Z,9Z,12Z)/20:4(5Z,8Z,11Z,14Z)); catalyst: Phosphatidylethanolamine N-methyltransferase (Pemt)
5. PE-NMe(18:3(6Z,9Z,12Z)/20:4(5Z,8Z,11Z,14Z)) + S-Adenosylmethionine => S-Adenosylhomocysteine + PE-NMe2(18:3(6Z,9Z,12Z)/20:4(5Z,8Z,11Z,14Z)); catalyst: Phosphatidylethanolamine N-methyltransferase (Pemt); EC 2.1.1.71
6. PE-NMe2(18:3(6Z,9Z,12Z)/20:4(5Z,8Z,11Z,14Z)) + S-Adenosylmethionine => S-Adenosylhomocysteine + PC(18:3(6Z,9Z,12Z)/20:4(5Z,8Z,11Z,14Z)); catalyst: Phosphatidylethanolamine N-methyltransferase (Pemt); EC 2.1.1.71
7. Transport: PC(18:3(6Z,9Z,12Z)/20:4(5Z,8Z,11Z,14Z)) [Endoplasmic Reticulum Membrane] => PC(18:3(6Z,9Z,12Z)/20:4(5Z,8Z,11Z,14Z)) [Mitochondrial membrane]
8. Ethanolamine + Adenosine triphosphate => Adenosine diphosphate + Hydrogen Ion + O-Phosphoethanolamine; catalyst: Choline kinase alpha (Chka); EC 2.7.1.82
9. Cytidine triphosphate + O-Phosphoethanolamine => CDP-Ethanolamine + Pyrophosphate; catalyst: Ethanolamine-phosphate cytidylyltransferase (Pcyt2); EC 2.7.7.14
10. CDP-Ethanolamine + DG(18:3(6Z,9Z,12Z)/20:4(5Z,8Z,11Z,14Z)/0:0) => Cytidine monophosphate + PE(18:3(6Z,9Z,12Z)/20:4(5Z,8Z,11Z,14Z)); catalyst: Choline/ethanolaminephosphotransferase 1 (Cept1)
11. Choline + Adenosine triphosphate => Adenosine diphosphate + Phosphorylcholine; catalyst: Choline kinase alpha (Chka)
12. Cytidine triphosphate + Phosphorylcholine => CDP-Choline + Pyrophosphate; catalyst: Choline-phosphate cytidylyltransferase A (Pcyt1a); EC 2.7.7.15
13. CDP-Choline + DG(18:3(6Z,9Z,12Z)/20:4(5Z,8Z,11Z,14Z)/0:0) => Cytidine monophosphate + Hydrogen Ion + PC(18:3(6Z,9Z,12Z)/20:4(5Z,8Z,11Z,14Z)); catalyst: Choline/ethanolaminephosphotransferase 1 (Cept1)

## Proteins
Choline-phosphate cytidylyltransferase A (Pcyt1a, P49586); Ethanolamine-phosphate cytidylyltransferase (Pcyt2, Q922E4); Choline kinase alpha (Chka, O54804); Choline/ethanolaminephosphotransferase 1 (Cept1, Q8BGS7); Phosphatidylethanolamine N-methyltransferase (Pemt, Q61907); Phosphatidylserine decarboxylase proenzyme, mitochondrial (Pisd, Q8BSF4)

## Metabolites
Adenosine diphosphate; Adenosine triphosphate; CDP-Choline; CDP-Ethanolamine; Carbon dioxide; Choline; Cytidine monophosphate; Cytidine triphosphate; DG(18:3(6Z,9Z,12Z)/20:4(5Z,8Z,11Z,14Z)/0:0); Ethanolamine; Hydrogen Ion; O-Phosphoethanolamine; PC(18:3(6Z,9Z,12Z)/20:4(5Z,8Z,11Z,14Z)); PE(18:3(6Z,9Z,12Z)/20:4(5Z,8Z,11Z,14Z)); PE-NMe(18:3(6Z,9Z,12Z)/20:4(5Z,8Z,11Z,14Z)); PE-NMe2(18:3(6Z,9Z,12Z)/20:4(5Z,8Z,11Z,14Z)); PS(18:3(6Z,9Z,12Z)/20:4(5Z,8Z,11Z,14Z)); Phosphorylcholine; Pyrophosphate; S-Adenosylhomocysteine; S-Adenosylmethionine

## References
PMID 15489334, PMID 21183079, PMID 19468303, PMID 15161093, PMID 12693553